Transport, periplasmatic in Escherichia coli H263 (part 3 of 6)
Subsystem of AGORA2 Escherichia coli H263, a genome-scale metabolic model of Escherichia coli H263, version 2.01. It holds 1134 reactions.

reaction | equation | compartment | EC | gene rule | PMID
cerivastatin-M1-glucuronide diffusion extracellular to periplasm | cerivastatin-M1-glucuronide [extracellular space] <=> cerivastatin-M1-glucuronide [periplasm] | several | - | - | -
Glucuronate transport in via proton symport cerivastatin-M1-glucuronide, periplasmatic | cerivastatin-M1-glucuronide [periplasm] + H+ [periplasm] => cerivastatin-M1-glucuronide [cytosol] + H+ [cytosol] | several | - | - | -
cerivastatin-M23-glucuronide diffusion extracellular to periplasm | cerivastatin-M23-glucuronide [extracellular space] <=> cerivastatin-M23-glucuronide [periplasm] | several | - | - | -
Glucuronate transport in via proton symport cerivastatin-M23-glucuronide, periplasmatic | cerivastatin-M23-glucuronide [periplasm] + H+ [periplasm] => cerivastatin-M23-glucuronide [cytosol] + H+ [cytosol] | several | - | - | -
Cytidine diffusion extracellular to periplasm | Cytidine [extracellular space] <=> Cytidine [periplasm] | several | - | - | -
Cytidine Transport in via Proton Symport, Reversible, periplasmatic | Cytidine [periplasm] + H+ [periplasm] <=> Cytidine [cytosol] + H+ [cytosol] | several | - | - | -
Deaminated Amiodarone Glucuronide (M14) diffusion extracellular to periplasm | Deaminated Amiodarone Glucuronide (M14) [extracellular space] <=> Deaminated Amiodarone Glucuronide (M14) [periplasm] | several | - | - | -
Glucuronate transport in via proton symport Deaminated Amiodarone Glucuronide (M14), periplasmatic | Deaminated Amiodarone Glucuronide (M14) [periplasm] + H+ [periplasm] => Deaminated Amiodarone Glucuronide (M14) [cytosol] + H+ [cytosol] | several | - | - | -
beta-glucuronidase reaction product export Deaminated Amiodarone (M5), periplasmatic | Deaminated Amiodarone (M5) [cytosol] => Deaminated Amiodarone (M5) [periplasm] | several | - | - | -
Deaminated Amiodarone (M5) diffusion extracellular to periplasm | Deaminated Amiodarone (M5) [extracellular space] <=> Deaminated Amiodarone (M5) [periplasm] | several | - | - | -
2-deoxyadenosine diffusion extracellular to periplasm | 2-deoxyadenosine [extracellular space] <=> 2-deoxyadenosine [periplasm] | several | - | - | -
deoxyadenosine transport in via proton symport reversible, periplasmatic | 2-deoxyadenosine [periplasm] + H+ [periplasm] <=> 2-deoxyadenosine [cytosol] + H+ [cytosol] | several | - | - | -
Diclofenac Acyl Glucuronide diffusion extracellular to periplasm | Diclofenac Acyl Glucuronide [extracellular space] <=> Diclofenac Acyl Glucuronide [periplasm] | several | - | - | -
Glucuronate transport in via proton symport Diclofenac Acyl Glucuronide, periplasmatic | Diclofenac Acyl Glucuronide [periplasm] + H+ [periplasm] => Diclofenac Acyl Glucuronide [cytosol] + H+ [cytosol] | several | - | - | -
beta-glucuronidase reaction product export Diclofenac, periplasmatic | Diclofenac [cytosol] => Diclofenac [periplasm] | several | - | - | -
Diclofenac diffusion extracellular to periplasm | Diclofenac [extracellular space] <=> Diclofenac [periplasm] | several | - | - | -
deoxycholic acid diffusion extracellular to periplasm | deoxycholic acid [extracellular space] <=> deoxycholic acid [periplasm] | several | - | - | -
Deoxycytidine diffusion extracellular to periplasm | Deoxycytidine [extracellular space] <=> Deoxycytidine [periplasm] | several | - | - | -
deoxycytidine transport in via proton symport reversible, periplasmatic | Deoxycytidine [periplasm] + H+ [periplasm] <=> Deoxycytidine [cytosol] + H+ [cytosol] | several | - | - | -
Di-N-Desethylamiodarone Glucuronide Conjugate (DDEA_Glc)  diffusion extracellular to periplasm | Di-N-Desethylamiodarone Glucuronide Conjugate (DDEA_Glc) [extracellular space] <=> Di-N-Desethylamiodarone Glucuronide Conjugate (DDEA_Glc) [periplasm] | several | - | - | -
Glucuronate transport in via proton symport Di-N-Desethylamiodarone Glucuronide Conjugate (DDEA_Glc), periplasmatic | Di-N-Desethylamiodarone Glucuronide Conjugate (DDEA_Glc) [periplasm] + H+ [periplasm] => Di-N-Desethylamiodarone Glucuronide Conjugate (DDEA_Glc) [cytosol] + H+ [cytosol] | several | - | - | -
beta-glucuronidase reaction product export Di-N-Desethylamiodarone (DDEA), periplasmatic | Di-N-Desethylamiodarone (DDEA) [cytosol] => Di-N-Desethylamiodarone (DDEA) [periplasm] | several | - | - | -
Di-N-Desethylamiodarone (DDEA)  diffusion extracellular to periplasm | Di-N-Desethylamiodarone (DDEA) [extracellular space] <=> Di-N-Desethylamiodarone (DDEA) [periplasm] | several | - | - | -
Desmethylastemozole Glucuronide diffusion extracellular to periplasm | Desmethylastemozole Glucuronide [extracellular space] <=> Desmethylastemozole Glucuronide [periplasm] | several | - | - | -
Glucuronate transport in via proton symport Desmethylastemozole Glucuronide, periplasmatic | Desmethylastemozole Glucuronide [periplasm] + H+ [periplasm] => Desmethylastemozole Glucuronide [cytosol] + H+ [cytosol] | several | - | - | -
beta-glucuronidase reaction product export Desmethylastemizole, periplasmatic | Desmethylastemizole [cytosol] => Desmethylastemizole [periplasm] | several | - | - | -
Desmethylastemizole diffusion extracellular to periplasm | Desmethylastemizole [extracellular space] <=> Desmethylastemizole [periplasm] | several | - | - | -
Gemcitabine diffusion extracellular to periplasm | Gemcitabine [extracellular space] <=> Gemcitabine [periplasm] | several | - | - | -
Cytidine Deaminase (Gemcitabine), periplasmatic | Gemcitabine + H2O + H+ => 2,2-Difluorodeoxyuridine + Ammonium | periplasm | - | - | -
2,2-Difluorodeoxyuridine diffusion extracellular to periplasm | 2,2-Difluorodeoxyuridine [extracellular space] <=> 2,2-Difluorodeoxyuridine [periplasm] | several | - | - | -
glycochenodeoxycholate diffusion extracellular to periplasm | glycochenodeoxycholate [extracellular space] <=> glycochenodeoxycholate [periplasm] | several | - | - | -
Deoxyguanosine diffusion extracellular to periplasm | Deoxyguanosine [extracellular space] <=> Deoxyguanosine [periplasm] | several | - | - | -
deoxyguanosine transport in via proton symport, periplasmatic | Deoxyguanosine [periplasm] + H+ [periplasm] => Deoxyguanosine [cytosol] + H+ [cytosol] | several | - | - | -
5,6-Dihydro-5-fluorouracil diffusion extracellular to periplasm | 5,6-Dihydro-5-fluorouracil [extracellular space] <=> 5,6-Dihydro-5-fluorouracil [periplasm] | several | - | - | -
5,6-Dihydro 5-Fluoro Uracil Transport via Faciliated Diffusion, periplasmatic | 5,6-Dihydro-5-fluorouracil [periplasm] <=> 5,6-Dihydro-5-fluorouracil [cytosol] | several | - | - | -
Digoxin 16-Glucuronide diffusion extracellular to periplasm | Digoxin 16-Glucuronide [extracellular space] <=> Digoxin 16-Glucuronide [periplasm] | several | - | - | -
Glucuronate transport in via proton symport Digoxin 16-Glucuronide, periplasmatic | Digoxin 16-Glucuronide [periplasm] + H+ [periplasm] => Digoxin 16-Glucuronide [cytosol] + H+ [cytosol] | several | - | - | -
beta-glucuronidase reaction product export Digoxin, periplasmatic | Digoxin [cytosol] => Digoxin [periplasm] | several | - | - | -
Digoxin diffusion extracellular to periplasm | Digoxin [extracellular space] <=> Digoxin [periplasm] | several | - | - | -
Deoxyinosine diffusion extracellular to periplasm | Deoxyinosine [extracellular space] <=> Deoxyinosine [periplasm] | several | - | - | -
deoxyinosine transport in via proton symport, periplasmatic | Deoxyinosine [periplasm] + H+ [periplasm] => Deoxyinosine [cytosol] + H+ [cytosol] | several | - | - | -
Deleobuvir Glucuronide diffusion extracellular to periplasm | Deleobuvir Glucuronide [extracellular space] <=> Deleobuvir Glucuronide [periplasm] | several | - | - | -
Glucuronate transport in via proton symport Deleobuvir Glucuronide, periplasmatic | Deleobuvir Glucuronide [periplasm] + H+ [periplasm] => Deleobuvir Glucuronide [cytosol] + H+ [cytosol] | several | - | - | -
beta-glucuronidase reaction product export Deleobuvir, periplasmatic | Deleobuvir [cytosol] => Deleobuvir [periplasm] | several | - | - | -
Deleobuvir diffusion extracellular to periplasm | Deleobuvir [extracellular space] <=> Deleobuvir [periplasm] | several | - | - | -
Dimethylamine diffusion extracellular to periplasm | Dimethylamine [extracellular space] <=> Dimethylamine [periplasm] | several | - | - | -
Dimethylamine transport via proton symport, reversible, periplasmatic | Dimethylamine [periplasm] + H+ [periplasm] <=> Dimethylamine [cytosol] + H+ [cytosol] | several | - | - | -
Dimethyl sulfoxide diffusion extracellular to periplasm | Dimethyl sulfoxide [extracellular space] <=> Dimethyl sulfoxide [periplasm] | several | - | - | -
Dimethyl sulfide diffusion extracellular to periplasm | Dimethyl sulfide [extracellular space] <=> Dimethyl sulfide [periplasm] | several | - | - | -
beta-glucuronidase reaction product export 5-O-Desmethyl Donepezil, periplasmatic | 5-O-Desmethyl Donepezil [cytosol] => 5-O-Desmethyl Donepezil [periplasm] | several | - | - | -
5-O-Desmethyl Donepezil diffusion extracellular to periplasm | 5-O-Desmethyl Donepezil [extracellular space] <=> 5-O-Desmethyl Donepezil [periplasm] | several | - | - | -
beta-glucuronidase reaction product export 6-O-Desmethyldonepezil, periplasmatic | 6-O-Desmethyldonepezil [cytosol] => 6-O-Desmethyldonepezil [periplasm] | several | - | - | -
6-O-Desmethyldonepezil diffusion extracellular to periplasm | 6-O-Desmethyldonepezil [extracellular space] <=> 6-O-Desmethyldonepezil [periplasm] | several | - | - | -
Donepezil Metabolite M11 diffusion extracellular to periplasm | Donepezil Metabolite M11 [extracellular space] <=> Donepezil Metabolite M11 [periplasm] | several | - | - | -
Glucuronate transport in via proton symport Donepezil Metabolite M11, periplasmatic | Donepezil Metabolite M11 [periplasm] + H+ [periplasm] => Donepezil Metabolite M11 [cytosol] + H+ [cytosol] | several | - | - | -
Donepezil Metabolite M12 diffusion extracellular to periplasm | Donepezil Metabolite M12 [extracellular space] <=> Donepezil Metabolite M12 [periplasm] | several | - | - | -
Glucuronate transport in via proton symport Donepezil Metabolite M12, periplasmatic | Donepezil Metabolite M12 [periplasm] + H+ [periplasm] => Donepezil Metabolite M12 [cytosol] + H+ [cytosol] | several | - | - | -
Donepezil Metabolite M13 diffusion extracellular to periplasm | Donepezil Metabolite M13 [extracellular space] <=> Donepezil Metabolite M13 [periplasm] | several | - | - | -
Glucuronate transport in via proton symport Donepezil Metabolite M13, periplasmatic | Donepezil Metabolite M13 [periplasm] + H+ [periplasm] => Donepezil Metabolite M13 [cytosol] + H+ [cytosol] | several | - | - | -
Donepezil Metabolite M14 diffusion extracellular to periplasm | Donepezil Metabolite M14 [extracellular space] <=> Donepezil Metabolite M14 [periplasm] | several | - | - | -
Glucuronate transport in via proton symport Donepezil Metabolite M14, periplasmatic | Donepezil Metabolite M14 [periplasm] + H+ [periplasm] => Donepezil Metabolite M14 [cytosol] + H+ [cytosol] | several | - | - | -
beta-glucuronidase reaction product export Donepezil Metabolite M9, periplasmatic | Donepezil Metabolite M9 [cytosol] => Donepezil Metabolite M9 [periplasm] | several | - | - | -
Donepezil Metabolite M9 diffusion extracellular to periplasm | Donepezil Metabolite M9 [extracellular space] <=> Donepezil Metabolite M9 [periplasm] | several | - | - | -
Etravarine Dihydroxylated Glucuronide diffusion extracellular to periplasm | Etravarine Dihydroxylated Glucuronide [extracellular space] <=> Etravarine Dihydroxylated Glucuronide [periplasm] | several | - | - | -
Glucuronate transport in via proton symport Etravarine Dihydroxylated Glucuronide, periplasmatic | Etravarine Dihydroxylated Glucuronide [periplasm] + H+ [periplasm] => Etravarine Dihydroxylated Glucuronide [cytosol] + H+ [cytosol] | several | - | - | -
beta-glucuronidase reaction product export Etravarine Dihydroxylated (M4  M5  M6), periplasmatic | Etravarine Dihydroxylated (M4, M5, M6) [cytosol] => Etravarine Dihydroxylated (M4, M5, M6) [periplasm] | several | - | - | -
Etravarine Dihydroxylated (M4, M5, M6) diffusion extracellular to periplasm | Etravarine Dihydroxylated (M4, M5, M6) [extracellular space] <=> Etravarine Dihydroxylated (M4, M5, M6) [periplasm] | several | - | - | -
Dihydroxyvoriconazole Glucuronide diffusion extracellular to periplasm | Dihydroxyvoriconazole Glucuronide [extracellular space] <=> Dihydroxyvoriconazole Glucuronide [periplasm] | several | - | - | -
Glucuronate transport in via proton symport Dihydroxyvoriconazole Glucuronide, periplasmatic | Dihydroxyvoriconazole Glucuronide [periplasm] + H+ [periplasm] => Dihydroxyvoriconazole Glucuronide [cytosol] + H+ [cytosol] | several | - | - | -
beta-glucuronidase reaction product export Dihydroxyvoriconazole, periplasmatic | Dihydroxyvoriconazole [cytosol] => Dihydroxyvoriconazole [periplasm] | several | - | - | -
Dihydroxyvoriconazole diffusion extracellular to periplasm | Dihydroxyvoriconazole [extracellular space] <=> Dihydroxyvoriconazole [periplasm] | several | - | - | -
2-deoxy-D-ribose diffusion extracellular to periplasm | 2-deoxy-D-ribose [extracellular space] <=> 2-deoxy-D-ribose [periplasm] | several | - | - | -
Deoxyribose transport via ABC system, periplasmatic | ATP [cytosol] + 2-deoxy-D-ribose [periplasm] + H2O [cytosol] => ADP [cytosol] + 2-deoxy-D-ribose [cytosol] + H+ [cytosol] + phosphate [cytosol] | several | - | - | -
Deoxyuridine diffusion extracellular to periplasm | Deoxyuridine [extracellular space] <=> Deoxyuridine [periplasm] | several | - | - | -
deoxyuridine transport in via proton symport, periplasmatic | Deoxyuridine [periplasm] + H+ [periplasm] => Deoxyuridine [cytosol] + H+ [cytosol] | several | - | - | -
Dextrorphan O-Glucuronide diffusion extracellular to periplasm | Dextrorphan O-Glucuronide [extracellular space] <=> Dextrorphan O-Glucuronide [periplasm] | several | - | - | -
Glucuronate transport in via proton symport Dextrorphan O-Glucuronide, periplasmatic | Dextrorphan O-Glucuronide [periplasm] + H+ [periplasm] => Dextrorphan O-Glucuronide [cytosol] + H+ [cytosol] | several | - | - | -
beta-glucuronidase reaction product export Dextrorphan, periplasmatic | Dextrorphan [cytosol] => Dextrorphan [periplasm] | several | - | - | -
Dextrorphan diffusion extracellular to periplasm | Dextrorphan [extracellular space] <=> Dextrorphan [periplasm] | several | - | - | -
Efavirenz Glucuronide diffusion extracellular to periplasm | Efavirenz Glucuronide [extracellular space] <=> Efavirenz Glucuronide [periplasm] | several | - | - | -
Glucuronate transport in via proton symport Efavirenz Glucuronide, periplasmatic | Efavirenz Glucuronide [periplasm] + H+ [periplasm] => Efavirenz Glucuronide [cytosol] + H+ [cytosol] | several | - | - | -
beta-glucuronidase reaction product export Efavirenz, periplasmatic | Efavirenz [cytosol] => Efavirenz [periplasm] | several | - | - | -
Efavirenz diffusion extracellular to periplasm | Efavirenz [extracellular space] <=> Efavirenz [periplasm] | several | - | - | -
Eltrombopag Glucuronide (M2) diffusion extracellular to periplasm | Eltrombopag Glucuronide (M2) [extracellular space] <=> Eltrombopag Glucuronide (M2) [periplasm] | several | - | - | -
Glucuronate transport in via proton symport Eltrombopag Glucuronide (M2), periplasmatic | Eltrombopag Glucuronide (M2) [periplasm] + H+ [periplasm] => Eltrombopag Glucuronide (M2) [cytosol] + H+ [cytosol] | several | - | - | -
Eltrombopag M3 (Glucuronide Conjugate) diffusion extracellular to periplasm | Eltrombopag M3 (Glucuronide Conjugate) [extracellular space] <=> Eltrombopag M3 (Glucuronide Conjugate) [periplasm] | several | - | - | -
Glucuronate transport in via proton symport Eltrombopag M3 (Glucuronide Conjugate), periplasmatic | Eltrombopag M3 (Glucuronide Conjugate) [periplasm] + H+ [periplasm] => Eltrombopag M3 (Glucuronide Conjugate) [cytosol] + H+ [cytosol] | several | - | - | -
Eltrombopag M4 (Glucuronide Conjugate) diffusion extracellular to periplasm | Eltrombopag M4 (Glucuronide Conjugate) [extracellular space] <=> Eltrombopag M4 (Glucuronide Conjugate) [periplasm] | several | - | - | -
Glucuronate transport in via proton symport Eltrombopag M4 (Glucuronide Conjugate), periplasmatic | Eltrombopag M4 (Glucuronide Conjugate) [periplasm] + H+ [periplasm] => Eltrombopag M4 (Glucuronide Conjugate) [cytosol] + H+ [cytosol] | several | - | - | -
beta-glucuronidase reaction product export Eltrombopag, periplasmatic | Eltrombopag [cytosol] => Eltrombopag [periplasm] | several | - | - | -
Eltrombopag diffusion extracellular to periplasm | Eltrombopag [extracellular space] <=> Eltrombopag [periplasm] | several | - | - | -
17beta-estradiol 3-glucosiduronic acid diffusion extracellular to periplasm | 17beta-estradiol 3-glucosiduronic acid [extracellular space] <=> 17beta-estradiol 3-glucosiduronic acid [periplasm] | several | - | - | -
Glucuronate transport in via proton symport estradiol-17-glucuronide, periplasmatic | 17beta-estradiol 3-glucosiduronic acid [periplasm] + H+ [periplasm] => 17beta-estradiol 3-glucosiduronic acid [cytosol] + H+ [cytosol] | several | - | - | -
beta-glucuronidase reaction product export estradiol, periplasmatic | Estradiol c [cytosol] => Estradiol c [periplasm] | several | - | - | -
estradiol diffusion extracellular to periplasm | Estradiol c [extracellular space] <=> Estradiol c [periplasm] | several | - | - | -
16-Glucuronide-estriol diffusion extracellular to periplasm | 16-Glucuronide-estriol [extracellular space] <=> 16-Glucuronide-estriol [periplasm] | several | - | - | -
Glucuronate transport in via proton symport estriol-16-glucuronide, periplasmatic | 16-Glucuronide-estriol [periplasm] + H+ [periplasm] => 16-Glucuronide-estriol [cytosol] + H+ [cytosol] | several | - | - | -
beta-glucuronidase reaction product export estriol, periplasmatic | Estriol c [cytosol] => Estriol c [periplasm] | several | - | - | -
estriol diffusion extracellular to periplasm | Estriol c [extracellular space] <=> Estriol c [periplasm] | several | - | - | -
estrone 3-glucosiduronic acid diffusion extracellular to periplasm | estrone 3-glucosiduronic acid [extracellular space] <=> estrone 3-glucosiduronic acid [periplasm] | several | - | - | -
Glucuronate transport in via proton symport Estrone-3-glucuronide, periplasmatic | estrone 3-glucosiduronic acid [periplasm] + H+ [periplasm] => estrone 3-glucosiduronic acid [cytosol] + H+ [cytosol] | several | - | - | -
estrone diffusion extracellular to periplasm | Estrone cytosol [extracellular space] <=> Estrone cytosol [periplasm] | several | - | - | -
beta-glucuronidase reaction product export estrone, periplasmatic | Estrone cytosol [cytosol] => Estrone cytosol [periplasm] | several | - | - | -
etha[c] diffusion extracellular to periplasm | Ethanolamine [extracellular space] <=> Ethanolamine [periplasm] | several | - | - | -
Ethanolamine transport in via proton symport, periplasmatic | Ethanolamine [periplasm] + H+ [periplasm] => Ethanolamine [cytosol] + H+ [cytosol] | several | - | - | -
ethanesulfonate diffusion extracellular to periplasm | ethanesulfonate [extracellular space] <=> ethanesulfonate [periplasm] | several | - | - | -
ethanesulfonate transport via ABC system, periplasmatic | ATP [cytosol] + ethanesulfonate [periplasm] + H2O [cytosol] => ADP [cytosol] + ethanesulfonate [cytosol] + H+ [cytosol] + phosphate [cytosol] | several | - | - | -
ethanol diffusion extracellular to periplasm | Ethanol [extracellular space] <=> Ethanol [periplasm] | several | - | - | -
ethanol reversible transport via proton symport, periplasmatic | Ethanol [periplasm] + H+ [periplasm] <=> Ethanol [cytosol] + H+ [cytosol] | several | - | - | -
Ezetimibe Glucuronide diffusion extracellular to periplasm | Ezetimibe Glucuronide [extracellular space] <=> Ezetimibe Glucuronide [periplasm] | several | - | - | -
Glucuronate transport in via proton symport Ezetimibe Glucuronide, periplasmatic | Ezetimibe Glucuronide [periplasm] + H+ [periplasm] => Ezetimibe Glucuronide [cytosol] + H+ [cytosol] | several | - | - | -
beta-glucuronidase reaction product export Ezetimibe, periplasmatic | Ezetimibe [cytosol] => Ezetimibe [periplasm] | several | - | - | -
Ezetimibe diffusion extracellular to periplasm | Ezetimibe [extracellular space] <=> Ezetimibe [periplasm] | several | - | - | -
formaldehyde diffusion extracellular to periplasm | formaldehyde [extracellular space] <=> formaldehyde [periplasm] | several | - | - | -
Free Diffusion, periplasmatic | formaldehyde [periplasm] <=> formaldehyde [cytosol] | several | - | - | -
5-Fluorocytosine diffusion extracellular to periplasm | 5-Fluorocytosine [extracellular space] <=> 5-Fluorocytosine [periplasm] | several | - | - | -
5-fluorocytosine transport via Faciliated Diffusion, periplasmatic | 5-Fluorocytosine [periplasm] <=> 5-Fluorocytosine [cytosol] | several | - | - | -
Fe2+ diffusion extracellular to periplasm | Fe2+ [extracellular space] <=> Fe2+ [periplasm] | several | - | - | -
iron (II) transport via ABC system, periplasmatic | ATP [cytosol] + Fe2+ [periplasm] + H2O [cytosol] => ADP [cytosol] + Fe2+ [cytosol] + H+ [cytosol] + phosphate [cytosol] | several | - | - | -
Fe3+ diffusion extracellular to periplasm | Fe3+ [extracellular space] <=> Fe3+ [periplasm] | several | - | - | -
iron (III) transport via ABC system, periplasmatic | ATP [cytosol] + Fe3+ [periplasm] + H2O [cytosol] => ADP [cytosol] + Fe3+ [cytosol] + H+ [cytosol] + phosphate [cytosol] | several | 3.6.3.30 | - | -
iron III transport, periplasmatic | Fe3+ [periplasm] => Fe3+ [cytosol] | several | - | - | -
Ferrichrome diffusion extracellular to periplasm | Ferrichrome [extracellular space] <=> Ferrichrome [periplasm] | several | - | - | -
Ferrichrome transport via ABC module, periplasmatic | ATP [cytosol] + Ferrichrome [periplasm] + H2O [cytosol] => ADP [cytosol] + Ferrichrome [cytosol] + H+ [cytosol] + phosphate [cytosol] | several | 3.6.3.34 | - | -
Folate secretion, periplasmatic | Folate [cytosol] => Folate [periplasm] | several | - | - | -
Folate diffusion extracellular to periplasm | Folate [extracellular space] <=> Folate [periplasm] | several | - | - | -
Formate diffusion extracellular to periplasm | Formate [extracellular space] <=> Formate [periplasm] | several | - | - | -
formate transport via diffusion, periplasmatic | Formate [periplasm] <=> Formate [cytosol] | several | - | - | -
D-Fructuronate diffusion extracellular to periplasm | D-Fructuronate [extracellular space] <=> D-Fructuronate [periplasm] | several | - | - | -
D-fructuronate transport via proton symport, reversible, periplasmatic | D-Fructuronate [periplasm] + H+ [periplasm] <=> D-Fructuronate [cytosol] + H+ [cytosol] | several | - | - | -
D-Fructose diffusion extracellular to periplasm | D-Fructose [extracellular space] <=> D-Fructose [periplasm] | several | - | - | -
D-fructose transport via PEP:Pyr PTS, periplasmatic | D-Fructose [periplasm] + Phosphoenolpyruvate [cytosol] => D-Fructose 1-phosphate [cytosol] + Pyruvate [cytosol] | several | - | - | -
L-Fucose 1-phosphate diffusion extracellular to periplasm | L-Fucose 1-phosphate [extracellular space] <=> L-Fucose 1-phosphate [periplasm] | several | - | - | -
Fucose 1-phosphate transport via phosphate antiport, periplasmatic | L-Fucose 1-phosphate [periplasm] + 2 phosphate [cytosol] <=> L-Fucose 1-phosphate [cytosol] + 2 phosphate [periplasm] | several | - | - | -
Fumarate diffusion extracellular to periplasm | Fumarate [extracellular space] <=> Fumarate [periplasm] | several | - | - | -
Fumarate transport via proton symport (2 H), periplasmatic | Fumarate [periplasm] + 2 H+ [periplasm] => Fumarate [cytosol] + 2 H+ [cytosol] | several | - | - | -
Fumarate transport via diffusion, periplasmatic | Fumarate [cytosol] <=> Fumarate [periplasm] | several | - | - | -
fumarate irreversible transport via symport, periplasmatic | Fumarate [periplasm] + H+ [periplasm] => Fumarate [cytosol] + H+ [cytosol] | several | - | - | -
fluvstatin-glucuronide diffusion extracellular to periplasm | fluvstatin-glucuronide [extracellular space] <=> fluvstatin-glucuronide [periplasm] | several | - | - | -
Glucuronate transport in via proton symport fluvstatin-glucuronide, periplasmatic | fluvstatin-glucuronide [periplasm] + H+ [periplasm] => fluvstatin-glucuronide [cytosol] + H+ [cytosol] | several | - | - | -
des-isopropyl-dihydro-fluvastatin-tetranor-glucuronide diffusion extracellular to periplasm | des-isopropyl-dihydro-fluvastatin-tetranor-glucuronide [extracellular space] <=> des-isopropyl-dihydro-fluvastatin-tetranor-glucuronide [periplasm] | several | - | - | -
Glucuronate transport in via proton symport des-isopropyl-dihydro-fluvastatin-tetranor-glucuronide, periplasmatic | des-isopropyl-dihydro-fluvastatin-tetranor-glucuronide [periplasm] + H+ [periplasm] => des-isopropyl-dihydro-fluvastatin-tetranor-glucuronide [cytosol] + H+ [cytosol] | several | - | - | -
beta-glucuronidase reaction product export des-isopropyl-dihydro-fluvastatin-tetranor, periplasmatic | des-isopropyl-dihydro-fluvastatin-tetranor [cytosol] => des-isopropyl-dihydro-fluvastatin-tetranor [periplasm] | several | - | - | -
des-isopropyl-dihydro-fluvastatin-tetranor diffusion extracellular to periplasm | des-isopropyl-dihydro-fluvastatin-tetranor [extracellular space] <=> des-isopropyl-dihydro-fluvastatin-tetranor [periplasm] | several | - | - | -
beta-glucuronidase reaction product export fluvastatin, periplasmatic | fluvastatin [cytosol] => fluvastatin [periplasm] | several | - | - | -
fluvastatin diffusion extracellular to periplasm | fluvastatin [extracellular space] <=> fluvastatin [periplasm] | several | - | - | -
D-Glucose 6-phosphate diffusion extracellular to periplasm | D-Glucose 6-phosphate [extracellular space] <=> D-Glucose 6-phosphate [periplasm] | several | - | - | -
Glucose-6-phosphate transport via phosphate antiport, periplasmatic | D-Glucose 6-phosphate [periplasm] + 2 phosphate [cytosol] => D-Glucose 6-phosphate [cytosol] + 2 phosphate [periplasm] | several | - | - | -
D-Galactonate diffusion extracellular to periplasm | D-Galactonate [extracellular space] <=> D-Galactonate [periplasm] | several | - | - | -
D-galactonate transport via proton symport, reversible, periplasmatic | D-Galactonate [periplasm] + H+ [periplasm] <=> D-Galactonate [cytosol] + H+ [cytosol] | several | - | - | -
D-Galactarate diffusion extracellular to periplasm | D-Galactarate [extracellular space] <=> D-Galactarate [periplasm] | several | - | - | -
galactarate transport in via proton symport, periplasmatic | D-Galactarate [periplasm] + H+ [periplasm] <=> D-Galactarate [cytosol] + H+ [cytosol] | several | - | - | -
galactitol diffusion extracellular to periplasm | galactitol [extracellular space] <=> galactitol [periplasm] | several | - | - | -
Galactitol transport via PEP:Pyr PTS, periplasmatic | galactitol [periplasm] + Phosphoenolpyruvate [cytosol] => Galactitol 1-phosphate [cytosol] + Pyruvate [cytosol] | several | - | - | -
galacturonate transport in via proton symport, periplasmatic | D-Galacturonate [cytosol] + H+ [cytosol] <=> D-Galacturonate [periplasm] + H+ [periplasm] | several | - | - | -
D-Galacturonate diffusion extracellular to periplasm | D-Galacturonate [extracellular space] <=> D-Galacturonate [periplasm] | several | - | - | -
D-Galactose diffusion extracellular to periplasm | D-Galactose [extracellular space] <=> D-Galactose [periplasm] | several | - | - | -
D-galactose transport via ABC system, periplasmatic | ATP [cytosol] + D-Galactose [periplasm] + H2O [cytosol] => ADP [cytosol] + D-Galactose [cytosol] + H+ [cytosol] + phosphate [cytosol] | several | 3.6.3.17 | - | -
Galactose Transport (Uniport), periplasmatic | D-Galactose [periplasm] <=> D-Galactose [cytosol] | several | - | - | -
D-Galactose Transport via Proton Symport, periplasmatic | D-Galactose [periplasm] + 2 H+ [periplasm] => D-Galactose [cytosol] + 2 H+ [cytosol] | several | - | - | -
D-Glucosamine diffusion extracellular to periplasm | D-Glucosamine [extracellular space] <=> D-Glucosamine [periplasm] | several | - | - | -
D-glucosamine transport via PEP:Pyr PTS, periplasmatic | D-Glucosamine [periplasm] + Phosphoenolpyruvate [cytosol] => D-Glucosamine 6-phosphate [cytosol] + Pyruvate [cytosol] | several | - | - | -
gamma-butyrobetaine transport, periplasmatic | gamma-butyrobetaine [cytosol] => gamma-butyrobetaine [periplasm] | several | - | - | -
Glycocholate diffusion extracellular to periplasm | glycocholate [extracellular space] <=> glycocholate [periplasm] | several | - | - | -
glucuronide-conjugate of 3-methoxy-acetaminophen diffusion extracellular to periplasm | glucuronide-conjugate of 3-methoxy-acetaminophen [extracellular space] <=> glucuronide-conjugate of 3-methoxy-acetaminophen [periplasm] | several | - | - | -
Glucuronate transport in via proton symport glucuronide-conjugate of 3-methoxy-acetaminophen, periplasmatic | glucuronide-conjugate of 3-methoxy-acetaminophen [periplasm] + H+ [periplasm] => glucuronide-conjugate of 3-methoxy-acetaminophen [cytosol] + H+ [cytosol] | several | - | - | -
D-gluconate diffusion extracellular to periplasm | D-gluconate [extracellular space] <=> D-gluconate [periplasm] | several | - | - | -
D-gluconate transport via proton symport, reversible, periplasmatic | D-gluconate [periplasm] + H+ [periplasm] <=> D-gluconate [cytosol] + H+ [cytosol] | several | - | - | -
D-glucarate(2-) diffusion extracellular to periplasm | D-glucarate(2-) [extracellular space] <=> D-glucarate(2-) [periplasm] | several | - | - | -
glucarate transport in via proton symport, periplasmatic | D-glucarate(2-) [periplasm] + H+ [periplasm] <=> D-glucarate(2-) [cytosol] + H+ [cytosol] | several | - | - | -
D-glucuronate diffusion extracellular to periplasm | D-glucuronate [extracellular space] <=> D-glucuronate [periplasm] | several | - | - | -
glucuronate transport in via proton symport, periplasmatic | D-glucuronate [periplasm] + H+ [periplasm] <=> D-glucuronate [cytosol] + H+ [cytosol] | several | - | - | -
D-glucose diffusion extracellular to periplasm | D-glucose [extracellular space] <=> D-glucose [periplasm] | several | - | - | -
D-glucose transport via ABC system, periplasmatic | ATP [cytosol] + D-glucose [periplasm] + H2O [cytosol] => ADP [cytosol] + D-glucose [cytosol] + H+ [cytosol] + phosphate [cytosol] | several | 3.6.3.17 | - | -
D-glucose transport via PEP:Pyr PTS, periplasmatic | D-glucose [periplasm] + Phosphoenolpyruvate [cytosol] => D-Glucose 6-phosphate [cytosol] + Pyruvate [cytosol] | several | - | - | -
D-glucose transport in via proton symport, periplasmatic | D-glucose [periplasm] + H+ [periplasm] => D-glucose [cytosol] + H+ [cytosol] | several | - | - | -
L-glutamine diffusion extracellular to periplasm | L-glutamine [extracellular space] <=> L-glutamine [periplasm] | several | - | - | -
L-glutamine transport via ABC system, periplasmatic | ATP [cytosol] + L-glutamine [periplasm] + H2O [cytosol] => ADP [cytosol] + L-glutamine [cytosol] + H+ [cytosol] + phosphate [cytosol] | several | 3.6.3.21 | - | -
L-glutamine reversible transport via proton symport, periplasmatic | L-glutamine [periplasm] + H+ [periplasm] <=> L-glutamine [cytosol] + H+ [cytosol] | several | - | - | -
Galantamine Glucuronide diffusion extracellular to periplasm | Galantamine Glucuronide [extracellular space] <=> Galantamine Glucuronide [periplasm] | several | - | - | -
Glucuronate transport in via proton symport Galantamine Glucuronide, periplasmatic | Galantamine Glucuronide [periplasm] + H+ [periplasm] => Galantamine Glucuronide [cytosol] + H+ [cytosol] | several | - | - | -
beta-glucuronidase reaction product export Galantamine, periplasmatic | Galantamine [cytosol] => Galantamine [periplasm] | several | - | - | -
Galantamine diffusion extracellular to periplasm | Galantamine [extracellular space] <=> Galantamine [periplasm] | several | - | - | -
L-glutamate diffusion extracellular to periplasm | L-glutamate [extracellular space] <=> L-glutamate [periplasm] | several | - | - | -
L-glutamate transport via ABC system, periplasmatic | ATP [cytosol] + L-glutamate [periplasm] + H2O [cytosol] => ADP [cytosol] + L-glutamate [cytosol] + H+ [cytosol] + phosphate [cytosol] | several | 3.6.3.21 | - | -
L-glutamate transport in via proton symport, periplasmatic | L-glutamate [periplasm] + H+ [periplasm] => L-glutamate [cytosol] + H+ [cytosol] | several | - | - | -
Major Facilitator (Mfs) Tcdb:2.A.18.6.3, periplasmatic | L-glutamate [periplasm] + Sodium [periplasm] => L-glutamate [cytosol] + Sodium [cytosol] | several | - | - | -
Glycyl-L-asparagine diffusion extracellular to periplasm | Glycyl-L-asparagine [extracellular space] <=> Glycyl-L-asparagine [periplasm] | several | - | - | -
Glycyl-L-asparagine transport via ABC system, periplasmatic | ATP [cytosol] + Glycyl-L-asparagine [periplasm] + H2O [cytosol] => ADP [cytosol] + Glycyl-L-asparagine [cytosol] + H+ [cytosol] + phosphate [cytosol] | several | - | - | -
Glycyl-L-aspartate diffusion extracellular to periplasm | Glycyl-L-aspartate [extracellular space] <=> Glycyl-L-aspartate [periplasm] | several | - | - | -
Glycyl-L-aspartate transport via ABC system, periplasmatic | ATP [cytosol] + Glycyl-L-aspartate [periplasm] + H2O [cytosol] => ADP [cytosol] + Glycyl-L-aspartate [cytosol] + H+ [cytosol] + phosphate [cytosol] | several | - | - | -
glycine betaine diffusion extracellular to periplasm | glycine betaine [extracellular space] <=> glycine betaine [periplasm] | several | - | - | -
Glycine betaine transport via ABC system, periplasmatic | ATP [cytosol] + glycine betaine [periplasm] + H2O [cytosol] => ADP [cytosol] + glycine betaine [cytosol] + H+ [cytosol] + phosphate [cytosol] | several | - | - | -
Glycine betaine transport via proton symport, reversible, periplasmatic | glycine betaine [periplasm] + H+ [periplasm] <=> glycine betaine [cytosol] + H+ [cytosol] | several | - | - | -